SRR9220528.asm1 (Gibbons-Lab/2021_microbiome_course_data): Fructose and mannose metabolism
Organism: an organism or community that the file does not name
9 reactions and 8 genes.
The model file names no subsystems; reactions are grouped by the subsystem or pathway that their identifiers have in BiGG, VMH, KEGG or MetaCyc, so a group may be only a fragment of its pathway.

1. A6PAG
   ATP + D-Galactose => ADP + D-Galactose 6-phosphate + H+  (cytosol)
   Genes: k141_3_140

2. A6PAG2
   ATP + Beta D-Galactose => ADP + D-Galactose 6-phosphate + H+  (cytosol)
   Genes: k141_3_140

3. ABFPT2
   ATP + Beta-D-fructose => ADP + D-Fructose 6-phosphate + H+  (cytosol)

4. CD6P
   CTP + D-Fructose 6-phosphate => CDP + D-Fructose 1,6-bisphosphate + H+  (cytosol)
   Genes: k141_8_8

5. ID6P
   D-Fructose 6-phosphate + ITP => D-Fructose 1,6-bisphosphate + H+ + IDP  (cytosol)
   Genes: k141_8_8

6. UTP:D-fructose-6-phosphate 1-phosphotransferase EC:2.7.1.11 (r0191)
   D-Fructose 6-phosphate + UTP => D-Fructose 1,6-bisphosphate + H+ + UDP  (cytosol)
   Genes: k141_8_8

7. D Fructose 1 phosphate D glyceraldehyde 3 phosphate lyase (FBA2), EC 4.1.2.13
   D-Fructose 1-phosphate <=> Dihydroxyacetone phosphate + D-Glyceraldehyde  (cytosol)
   Genes: k141_3_13 or k141_3_20 or k141_54_117

8. L-rhamnose transport via proton symport (RMNt)
   H+ [extracellular space] + L-Rhamnose [extracellular space] => H+ [cytosol] + L-Rhamnose [cytosol]
   Genes: k141_37_28

9. D sorbitol dehydrogenase  D fructose producing (SBTD_D2), EC 1.1.1.14, 1.1.1.15
   NAD+ + D-Sorbitol => D-Fructose + H+ + NADH  (cytosol)
   Genes: k141_17_45 or k141_38_5